A KEGG organism pathway
Organism: Mycobacterium novum (Prokaryotes > Bacteria > Actinomycetota > Mycobacterium)
The steps and any description are KEGG's general ones. This genome's genes are matched to them by orthology.
Only part of this genome's gene assignments is listed here. (part 2 of 2)

Further reactions:
  Hydrogen sulfide + O-Acetyl-L-serine <=> Acetate + L-Cysteine. O-Acetyl-L-serine + Hydrogen sulfide <=> L-Cysteine + Acetate (R00897, EC 2.5.1.47). Catalysed by cysteine synthase: MNVM_02190, MNVM_22360.
  L-Serine <=> 5,10-Methylenetetrahydromethanopterin. L-Serine + 5,6,7,8-Tetrahydromethanopterin <=> 5,10-Methylenetetrahydromethanopterin + Glycine + H2O (R09099, EC 2.1.2.1). Catalysed by glycine hydroxymethyltransferase: glyA1.
  2-Phospho-D-glycerate <=> 3-Phospho-D-glycerate (R01518, EC 5.4.2.11). Catalysed by 2,3-bisphosphoglycerate-dependent phosphoglycerate mutase: gpmA (MNVM_13440).
  alpha-D-Glucose 6-phosphate <=> beta-D-Fructose 6-phosphate (R02740, EC 5.3.1.9). Catalysed by glucose-6-phosphate isomerase: pgi.
  Homogentisate <=> 4-Maleylacetoacetate. Homogentisate + Oxygen <=> 4-Maleylacetoacetate (R02519, EC 1.13.11.5). Catalysed by homogentisate 1,2-dioxygenase: hmgA (MNVM_32190).
  3,4-Dihydroxybenzoate <=> 3-Carboxy-cis,cis-muconate. 3,4-Dihydroxybenzoate + Oxygen <=> 3-Carboxy-cis,cis-muconate (R01631, EC 1.13.11.3). Catalysed by protocatechuate 3,4-dioxygenase, alpha subunit: pcaG (MNVM_33350); protocatechuate 3,4-dioxygenase, beta subunit: pcaH (MNVM_33360).
  Formate <=> CO2. Formate + NAD+ <=> H+ + CO2 + NADH (R00519, EC 1.17.1.9). Catalysed by formate dehydrogenase major subunit: MNVM_15430, MNVM_15440.
  S-(Hydroxymethyl)glutathione <=> S-Formylglutathione. S-(Hydroxymethyl)glutathione + NAD+ <=> S-Formylglutathione + NADH + H+ (R06983, EC 1.1.1.284). Catalysed by S-(hydroxymethyl)glutathione dehydrogenase / alcohol dehydrogenase: MNVM_16730, adhB (MNVM_24700).
  L-Aspartate 4-semialdehyde <=> (2S,4S)-4-Hydroxy-2,3,4,5-tetrahydrodipicolinate. L-Aspartate 4-semialdehyde + Pyruvate <=> (2S,4S)-4-Hydroxy-2,3,4,5-tetrahydrodipicolinate + H2O (R10147, EC 4.3.3.7). Catalysed by 4-hydroxy-tetrahydrodipicolinate synthase: dapA (MNVM_35440), MNVM_36880.
  Ectoine <=> 5-Hydroxyectoine. Ectoine + 2-Oxoglutarate + Oxygen <=> 5-Hydroxyectoine + Succinate + CO2 (R08050, EC 1.14.11.55). Catalysed by ectoine hydroxylase: ectD (MNVM_33490).
  3-Hydroxypimeloyl-CoA <=> 3-Oxopimeloyl-CoA. 3-Hydroxypimeloyl-CoA + NAD+ <=> 3-Oxopimeloyl-CoA + NADH + H+ (R05305, EC 1.1.1.35). Catalysed by 3-hydroxyacyl-CoA dehydrogenase / enoyl-CoA hydratase / 3-hydroxybutyryl-CoA epimerase: fadB_1.
  3-Oxopimeloyl-CoA <=> Glutaryl-CoA. 3-Oxopimeloyl-CoA + CoA <=> Glutaryl-CoA + Acetyl-CoA (R05586, EC 2.3.1.16). Catalysed by acetyl-CoA acyltransferase: fadA6, MNVM_23830, MNVM_07170, MNVM_10780, MNVM_26790, MNVM_35010.
  Urea <=> HCO3- + Ammonia. Urea + 2 H2O <=> HCO3- + 2 Ammonia (R13420, EC 3.5.1.5). Catalysed by urease subunit alpha: ureC (MNVM_15490); urease subunit gamma: MNVM_15470; urease subunit gamma/beta: MNVM_15480.
  Ammonia <=> L-Glutamine. ATP + L-Glutamate + Ammonia <=> ADP + Orthophosphate + L-Glutamine (R00253, EC 6.3.1.2). Catalysed by glutamine synthetase: MNVM_01900, glnA (MNVM_01940), glnA1 (MNVM_20060), glnA4 (MNVM_34660).
  Acrylic acid <=> Acrylamide. Acrylic acid + Ammonia <=> Acrylamide + H2O (R05551, EC 3.5.1.4). Catalysed by amidase: amiA2 (MNVM_03280), amiB2 (MNVM_13360), MNVM_34380.
  3'-Phosphoadenylyl sulfate <=> Adenylyl sulfate. 3'-Phosphoadenylyl sulfate + H2O <=> Adenylyl sulfate + Orthophosphate (R00508, EC 3.1.3.7). Catalysed by 3'(2'), 5'-bisphosphate nucleotidase: cysQ (MNVM_00980), MNVM_05770; bifunctional oligoribonuclease and PAP phosphatase NrnA: MNVM_34860.
  O-Succinyl-L-homoserine + Hydrogen sulfide <=> L-Homocysteine + Succinate (R01288, EC 2.5.1.48, 2.5.1.-). Catalysed by cystathionine gamma-synthase: metB (MNVM_08120); O-succinylhomoserine sulfhydrylase: metZ (MNVM_14520).
  Methanethiol <=> Dimethyl sulfide. S-Adenosyl-L-methionine + Methanethiol <=> S-Adenosyl-L-homocysteine + Dimethyl sulfide (R11546, EC 2.1.1.334). Catalysed by methanethiol S-methyltransferase: MNVM_02870.
  Thiosulfate <=> Sulfite. Thiosulfate + Cyanide ion <=> Sulfite + Thiocyanate (R01931, EC 2.8.1.1). Catalysed by thiosulfate/3-mercaptopyruvate sulfurtransferase: MNVM_03300, MNVM_25350, sseA (MNVM_30270).
  D-Glucose 1-phosphate <=> UDP-glucose. UTP + D-Glucose 1-phosphate <=> Diphosphate + UDP-glucose (R00289, EC 2.7.7.9). Catalysed by UTP--glucose-1-phosphate uridylyltransferase: galU (MNVM_09010).
  O-Phospho-L-serine <=> L-Serine. O-Phospho-L-serine + H2O <=> L-Serine + Orthophosphate (R00582, EC 3.1.3.3). Catalysed by phosphoserine phosphatase: serB (MNVM_32770).
  Ethanol <=> Acetaldehyde. Ethanol + NADP+ <=> Acetaldehyde + NADPH + H+ (R00746, EC 1.1.1.2). Catalysed by alcohol dehydrogenase (NADP+): adhC2 (MNVM_32720).
  Ethanol <=> Acetaldehyde. Ethanol + NAD+ <=> Acetaldehyde + NADH + H+ (R00754, EC 1.1.1.1). Catalysed by alcohol dehydrogenase: MNVM_36590; S-(hydroxymethyl)glutathione dehydrogenase / alcohol dehydrogenase: MNVM_16730, adhB; alcohol dehydrogenase, propanol-preferring: adhA (MNVM_41020).
  D-Fructose 1-phosphate <=> Glycerone phosphate. D-Fructose 1-phosphate <=> Glycerone phosphate + D-Glyceraldehyde (R02568, EC 4.1.2.13). Catalysed by fructose-bisphosphate aldolase, class II: fba.
  alpha-D-Glucose <=> beta-D-Glucose (R01602, EC 5.1.3.3). Catalysed by aldose 1-epimerase: MNVM_14780.
  beta-D-Glucose <=> beta-D-Glucose 6-phosphate. ATP + beta-D-Glucose <=> ADP + beta-D-Glucose 6-phosphate (R01600, EC 2.7.1.2). Catalysed by glucokinase: MNVM_11600.
  beta-D-Glucose <=> beta-D-Glucose 6-phosphate. Polyphosphate + beta-D-Glucose <=> Polyphosphate + beta-D-Glucose 6-phosphate (R02187, EC 2.7.1.63). Catalysed by polyphosphate glucokinase: MNVM_36040.
  alpha-D-Glucose <=> alpha-D-Glucose 6-phosphate. ATP + alpha-D-Glucose <=> ADP + alpha-D-Glucose 6-phosphate (R01786, EC 2.7.1.2). Catalysed by glucokinase: MNVM_11600.
  alpha-D-Glucose <=> alpha-D-Glucose 6-phosphate. Polyphosphate + alpha-D-Glucose <=> Polyphosphate + alpha-D-Glucose 6-phosphate (R02189, EC 2.7.1.63). Catalysed by polyphosphate glucokinase: MNVM_36040.
  Butanal <=> Butanoyl-CoA. Butanal + CoA + NAD+ <=> Butanoyl-CoA + NADH + H+ (R01172, EC 1.2.1.10). Catalysed by acetaldehyde dehydrogenase: MNVM_23960.
  Benzoyl phosphate <=> Benzoate. Benzoyl phosphate + H2O <=> Benzoate + Orthophosphate (R01421, EC 3.6.1.7). Catalysed by acylphosphatase: acyP (MNVM_33990).
  Cholesterol <=> Cholest-4-en-3-one. Cholesterol + Oxygen <=> Cholest-4-en-3-one + Hydrogen peroxide (R01459, EC 1.1.3.6). Catalysed by cholesterol oxidase: MNVM_09940, choD (MNVM_28490).
  Cholest-4-en-3-one <=> Delta4-Dafachronic acid. Cholest-4-en-3-one + 6 Reduced ferredoxin + 6 H+ + 3 Oxygen <=> Delta4-Dafachronic acid + 6 Oxidized ferredoxin + 4 H2O (R11357, EC 1.14.15.29). Catalysed by cholest-4-en-3-one 26-monooxygenase: cyp125_1 (MNVM_23840), cyp125_2 (MNVM_23850), cyp125_3 (MNVM_23940), MNVM_24710, MNVM_32450.
  Delta4-Dafachronic acid <=> (25S)-3-Oxocholest-4-en-26-oyl-CoA. ATP + Delta4-Dafachronic acid + CoA <=> AMP + Diphosphate + (25S)-3-Oxocholest-4-en-26-oyl-CoA (R10770, EC 6.2.1.42). Catalysed by 3-oxocholest-4-en-26-oate---CoA ligase: MNVM_24320, MNVM_26850, MNVM_27150, MNVM_36400.
  (25S)-3-Oxocholest-4-en-26-oyl-CoA <=> 3-Oxocholest-4,24-dien-26-oyl-CoA. (25S)-3-Oxocholest-4-en-26-oyl-CoA + Acceptor <=> 3-Oxocholest-4,24-dien-26-oyl-CoA + Reduced acceptor (R13463, EC 1.3.99.-). Catalysed by 3-oxocholest-4-en-26-oyl-CoA dehydrogenase alpha subunit: fadE26 (MNVM_24450); 3-oxocholest-4-en-26-oyl-CoA dehydrogenase beta subunit: fadE27 (MNVM_24440).
  Cholest-4-en-3-one <=> (25R)-3-Oxocholest-4-en-26-oate. Cholest-4-en-3-one + 6 Reduced [2Fe-2S] ferredoxin + 3 Oxygen <=> (25R)-3-Oxocholest-4-en-26-oate + 6 Oxidized [2Fe-2S] ferredoxin + 4 H2O (R11361, EC 1.14.15.28). Catalysed by cholest-4-en-3-one 26-monooxygenase: MNVM_24280.
  (25R)-3-Oxocholest-4-en-26-oate <=> (25R)-3-Oxocholest-4-en-26-oyl-CoA. (25R)-3-Oxocholest-4-en-26-oate + ATP + CoA <=> (25R)-3-Oxocholest-4-en-26-oyl-CoA + AMP + Diphosphate (R13461, EC 6.2.1.42). Catalysed by 3-oxocholest-4-en-26-oate---CoA ligase: MNVM_24320, MNVM_26850, MNVM_27150, MNVM_36400.
  Pyridoxamine <=> Pyridoxal. Pyridoxamine + H2O + Oxygen <=> Pyridoxal + Ammonia + Hydrogen peroxide (R01710, EC 1.4.3.5). Catalysed by pyridoxamine 5'-phosphate oxidase: MNVM_01660, pdxH (MNVM_10290).
  Pyridoxine <=> Pyridoxal. Pyridoxine + Oxygen <=> Pyridoxal + Hydrogen peroxide (R01711, EC 1.4.3.5). Catalysed by pyridoxamine 5'-phosphate oxidase: MNVM_01660, pdxH.
  L-Homoserine <=> O-Phospho-L-homoserine. ATP + L-Homoserine <=> ADP + O-Phospho-L-homoserine (R01771, EC 2.7.1.39). Catalysed by homoserine kinase: thrB (MNVM_05630).
  O-Phospho-L-homoserine <=> L-Threonine. O-Phospho-L-homoserine + H2O <=> L-Threonine + Orthophosphate (R01466, EC 4.2.3.1). Catalysed by threonine synthase: thrC (MNVM_05640).
  L-Homoserine <=> L-Aspartate 4-semialdehyde. L-Homoserine + NAD+ <=> L-Aspartate 4-semialdehyde + NADH + H+ (R01773, EC 1.1.1.3). Catalysed by homoserine dehydrogenase: MNVM_05650.
  L-Homoserine <=> L-Aspartate 4-semialdehyde. L-Homoserine + NADP+ <=> L-Aspartate 4-semialdehyde + NADPH + H+ (R01775, EC 1.1.1.3). Catalysed by homoserine dehydrogenase: MNVM_05650.
  L-Homoserine <=> O-Succinyl-L-homoserine. Succinyl-CoA + L-Homoserine <=> CoA + O-Succinyl-L-homoserine (R01777, EC 2.3.1.46). Catalysed by homoserine O-acetyltransferase/O-succinyltransferase: metX (MNVM_28810).
  Androstenedione <=> Androsta-1,4-diene-3,17-dione. Androstenedione + Acceptor <=> Androsta-1,4-diene-3,17-dione + Reduced acceptor (R09884, EC 1.3.99.4). Catalysed by 3-oxosteroid 1-dehydrogenase: MNVM_19110, MNVM_19140, ksdD (MNVM_23930), MNVM_26220.
  Androsta-1,4-diene-3,17-dione <=> 9alpha-Hydroxyandrosta-1,4-diene-3,17-dione. Androsta-1,4-diene-3,17-dione + 2 Reduced ferredoxin + 2 H+ + Oxygen <=> 9alpha-Hydroxyandrosta-1,4-diene-3,17-dione + 2 Oxidized ferredoxin + H2O (R09860, EC 1.14.15.30). Catalysed by 3-ketosteroid 9alpha-monooxygenase subunit A: MNVM_02730, MNVM_19150, kshA (MNVM_24080), MNVM_27170; 3-ketosteroid 9alpha-monooxygenase subunit B: MNVM_19370, hmp (MNVM_23420), MNVM_25620.
  3-Hydroxy-9,10-secoandrosta-1,3,5(10)-triene-9,17-dione <=> 3,4-Dihydroxy-9,10-secoandrosta-1,3,5(10)-triene-9,17-dione. 3-Hydroxy-9,10-secoandrosta-1,3,5(10)-triene-9,17-dione + Reduced FMN + Oxygen <=> 3,4-Dihydroxy-9,10-secoandrosta-1,3,5(10)-triene-9,17-dione + FMN + H2O (R09819, EC 1.14.14.12). Catalysed by 3-hydroxy-9,10-secoandrosta-1,3,5(10)-triene-9,17-dione monooxygenase: MNVM_19360, MNVM_19680, MNVM_23430, MNVM_37310.
  3,4-Dihydroxy-9,10-secoandrosta-1,3,5(10)-triene-9,17-dione <=> 3-Hydroxy-5,9,17-trioxo-4,5:9,10-disecoandrosta-1(10),2-dien-4-oate. 3,4-Dihydroxy-9,10-secoandrosta-1,3,5(10)-triene-9,17-dione + Oxygen <=> 3-Hydroxy-5,9,17-trioxo-4,5:9,10-disecoandrosta-1(10),2-dien-4-oate (R04597, EC 1.13.11.25). Catalysed by 3,4-dihydroxy-9,10-secoandrosta-1,3,5(10)-triene-9,17-dione 4,5-dioxygenase: MNVM_19350, hsaC (MNVM_23440).
  3-[(3aS,4S,7aS)-7a-Methyl-1,5-dioxo-octahydro-1H-inden-4-yl]propanoate <=> 3-[(3aS,4S,7aS)-7a-Methyl-1,5-dioxo-octahydro-1H-inden-4-yl]propanoyl-CoA. ATP + 3-[(3aS,4S,7aS)-7a-Methyl-1,5-dioxo-octahydro-1H-inden-4-yl]propanoate + CoA <=> AMP + Diphosphate + 3-[(3aS,4S,7aS)-7a-Methyl-1,5-dioxo-octahydro-1H-inden-4-yl]propanoyl-CoA (R10769, EC 6.2.1.41). Catalysed by HIP---CoA ligase: fadD3 (MNVM_23560), MNVM_26540.
  3-[(3aS,4S,7aS)-7a-Methyl-1,5-dioxo-octahydro-1H-inden-4-yl]propanoyl-CoA <=> 3-[(3aS,4S,5R,7aS)-5-Hydroxy-7a-methyl-1-oxooctahydro-1H-inden-4-yl]propanoyl-CoA (R13475, EC 1.1.-.-). Catalysed by hydroxylacyl dehydrogenase: MNVM_23580.
  (4R,7R)-4-Isopropenyl-7-methyl-2-oxo-oxepanone <=> (3R)-6-Hydroxy-3-isopropenyl-heptanoate. (4R,7R)-4-Isopropenyl-7-methyl-2-oxo-oxepanone + H2O <=> (3R)-6-Hydroxy-3-isopropenyl-heptanoate (R06390, EC 3.1.1.83). Catalysed by epsilon-lactone hydrolase: MNVM_02820, MNVM_09330.
  Cyclohexanone <=> epsilon-Caprolactone. Cyclohexanone + Oxygen + NADPH + H+ <=> epsilon-Caprolactone + NADP+ + H2O (R02231, EC 1.14.13.22). Catalysed by cyclohexanone monooxygenase: MNVM_17090, MNVM_25580.
  epsilon-Caprolactone <=> 6-Hydroxyhexanoic acid. epsilon-Caprolactone + H2O <=> 6-Hydroxyhexanoic acid (R03751, EC 3.1.1.83). Catalysed by epsilon-lactone hydrolase: MNVM_02820, MNVM_09330.
  N-Succinyl-LL-2,6-diaminoheptanedioate <=> LL-2,6-Diaminoheptanedioate. N-Succinyl-LL-2,6-diaminoheptanedioate + H2O <=> Succinate + LL-2,6-Diaminoheptanedioate (R02734, EC 3.5.1.18). Catalysed by succinyl-diaminopimelate desuccinylase: dapE (MNVM_06550).
  LL-2,6-Diaminoheptanedioate <=> meso-2,6-Diaminoheptanedioate (R02735, EC 5.1.1.7). Catalysed by diaminopimelate epimerase: dapF (MNVM_35790).
  meso-2,6-Diaminoheptanedioate <=> L-Lysine. meso-2,6-Diaminoheptanedioate <=> L-Lysine + CO2 (R00451, EC 4.1.1.20). Catalysed by diaminopimelate decarboxylase: lysA (MNVM_05660).
  L-Fuculose 1-phosphate <=> (S)-Lactaldehyde + Glycerone phosphate. L-Fuculose 1-phosphate <=> Glycerone phosphate + (S)-Lactaldehyde (R02262, EC 4.1.2.17). Catalysed by L-fuculose-phosphate aldolase: MNVM_36870.
  2-Hydroxycyclohexan-1-one <=> 1-Oxa-2-oxo-3-hydroxycycloheptane. NADPH + 2-Hydroxycyclohexan-1-one + H+ + Oxygen <=> NADP+ + 1-Oxa-2-oxo-3-hydroxycycloheptane + H2O (R06622, EC 1.14.13.22). Catalysed by cyclohexanone monooxygenase: MNVM_17090, MNVM_25580.
  2-Carboxy-2,5-dihydro-5-oxofuran-2-acetate <=> 3-Carboxy-cis,cis-muconate (R03307, EC 5.5.1.2). Catalysed by 3-carboxy-cis,cis-muconate cycloisomerase: pcaB (MNVM_33340).
  2-Carboxy-2,5-dihydro-5-oxofuran-2-acetate <=> 2-Oxo-2,3-dihydrofuran-5-acetate. 2-Carboxy-2,5-dihydro-5-oxofuran-2-acetate <=> 2-Oxo-2,3-dihydrofuran-5-acetate + CO2 (R03470, EC 4.1.1.44). Catalysed by 4-carboxymuconolactone decarboxylase: MNVM_12950, pcaC_2 (MNVM_14070), pcaC_3 (MNVM_24830), MNVM_25780, MNVM_26890, pcaC_4 (MNVM_28390); 3-oxoadipate enol-lactonase / 4-carboxymuconolactone decarboxylase: MNVM_33330.
  D-Allose 6-phosphate <=> D-Allulose 6-phosphate (R09030, EC 5.3.1.6). Catalysed by ribose 5-phosphate isomerase B: rpiB.
  3-Hydroxy-3-(4-methylpent-3-en-1-yl)glutaryl-CoA <=> 7-Methyl-3-oxo-6-octenoyl-CoA. 3-Hydroxy-3-(4-methylpent-3-en-1-yl)glutaryl-CoA <=> 7-Methyl-3-oxo-6-octenoyl-CoA + Acetate (R08090, EC 4.1.3.4). Catalysed by hydroxymethylglutaryl-CoA lyase: MNVM_32160.
  7-Methyl-3-oxo-6-octenoyl-CoA <=> 5-Methylhex-4-enoyl-CoA + Acetyl-CoA. 7-Methyl-3-oxo-6-octenoyl-CoA + CoA <=> 5-Methylhex-4-enoyl-CoA + Acetyl-CoA (R08091, EC 2.3.1.16). Catalysed by acetyl-CoA acyltransferase: fadA6, MNVM_23830, MNVM_07170, MNVM_10780, MNVM_26790, MNVM_35010.
  (2E)-5-Methylhexa-2,4-dienoyl-CoA <=> 3-Hydroxy-5-methylhex-4-enoyl-CoA. (2E)-5-Methylhexa-2,4-dienoyl-CoA + H2O <=> 3-Hydroxy-5-methylhex-4-enoyl-CoA (R08093, EC 4.2.1.17). Catalysed by enoyl-CoA hydratase: echA14, echA8, echA17, MNVM_38080; 3-hydroxyacyl-CoA dehydrogenase / enoyl-CoA hydratase / 3-hydroxybutyryl-CoA epimerase: fadB_1.
  3-Hydroxy-5-methylhex-4-enoyl-CoA <=> 5-Methyl-3-oxo-4-hexenoyl-CoA. 3-Hydroxy-5-methylhex-4-enoyl-CoA + NAD+ <=> 5-Methyl-3-oxo-4-hexenoyl-CoA + NADH + H+ (R08094, EC 1.1.1.35). Catalysed by 3-hydroxyacyl-CoA dehydrogenase / enoyl-CoA hydratase / 3-hydroxybutyryl-CoA epimerase: fadB_1.
  5-Methyl-3-oxo-4-hexenoyl-CoA <=> 3-Methylcrotonyl-CoA. 5-Methyl-3-oxo-4-hexenoyl-CoA + CoA <=> 3-Methylcrotonyl-CoA + Acetyl-CoA (R08095, EC 2.3.1.16). Catalysed by acetyl-CoA acyltransferase: fadA6, MNVM_23830, MNVM_07170, MNVM_10780, MNVM_26790, MNVM_35010.
  O-Phospho-L-serine <=> 3-Phosphonooxypyruvate. O-Phospho-L-serine + 2-Oxoglutarate <=> 3-Phosphonooxypyruvate + L-Glutamate (R04173, EC 2.6.1.52). Catalysed by phosphoserine aminotransferase: serC (MNVM_10330).
  2,3,4,5-Tetrahydrodipicolinate <=> (2S,4S)-4-Hydroxy-2,3,4,5-tetrahydrodipicolinate. 2,3,4,5-Tetrahydrodipicolinate + NAD+ + H2O <=> (2S,4S)-4-Hydroxy-2,3,4,5-tetrahydrodipicolinate + NADH + H+ (R04198, EC 1.17.1.8). Catalysed by 4-hydroxy-tetrahydrodipicolinate reductase: dapB_1 (MNVM_02720), dapB_4 (MNVM_35200).
  2,3,4,5-Tetrahydrodipicolinate <=> (2S,4S)-4-Hydroxy-2,3,4,5-tetrahydrodipicolinate. 2,3,4,5-Tetrahydrodipicolinate + NADP+ + H2O <=> (2S,4S)-4-Hydroxy-2,3,4,5-tetrahydrodipicolinate + NADPH + H+ (R04199, EC 1.17.1.8). Catalysed by 4-hydroxy-tetrahydrodipicolinate reductase: dapB_1, dapB_4.
  Protoanemonin <=> cis-Acetylacrylate. Protoanemonin + H2O <=> cis-Acetylacrylate (R05510, EC 3.1.1.45). Catalysed by carboxymethylenebutenolidase: MNVM_35350, MNVM_39460.
  2,3,4,5-Tetrahydrodipicolinate <=> N-Succinyl-2-L-amino-6-oxoheptanedioate. Succinyl-CoA + 2,3,4,5-Tetrahydrodipicolinate + H2O <=> CoA + N-Succinyl-2-L-amino-6-oxoheptanedioate (R04365, EC 2.3.1.117). Catalysed by 2,3,4,5-tetrahydropyridine-2,6-dicarboxylate N-succinyltransferase: dapD (MNVM_06560).
  N-Succinyl-LL-2,6-diaminoheptanedioate <=> N-Succinyl-2-L-amino-6-oxoheptanedioate. N-Succinyl-LL-2,6-diaminoheptanedioate + 2-Oxoglutarate <=> N-Succinyl-2-L-amino-6-oxoheptanedioate + L-Glutamate (R04475, EC 2.6.1.17). Catalysed by acetylornithine/N-succinyldiaminopimelate aminotransferase: argD (MNVM_00360); N-succinyldiaminopimelate aminotransferase: MNVM_10600.
  cis-4-Carboxymethylenebut-2-en-4-olide <=> 2-Maleylacetate. cis-4-Carboxymethylenebut-2-en-4-olide + H2O <=> 2-Maleylacetate (R03893, EC 3.1.1.45). Catalysed by carboxymethylenebutenolidase: MNVM_35350, MNVM_39460.
  1,2-Dichloroethane <=> 2-Chloroethanol. 1,2-Dichloroethane + H2O <=> 2-Chloroethanol + Hydrochloric acid (R05284, EC 3.8.1.5). Catalysed by haloalkane dehalogenase: MNVM_21760.
  Chloroacetaldehyde <=> Chloroacetic acid. Chloroacetaldehyde + NAD+ + H2O <=> Chloroacetic acid + NADH + H+ (R05286, EC 1.2.1.3). Catalysed by aldehyde dehydrogenase (NAD+): MNVM_07210, MNVM_16280, MNVM_17300, MNVM_19240, aldA, MNVM_25610, MNVM_26010, MNVM_26290, MNVM_27090.
  trans-1,3-Dichloropropene <=> trans-3-Chloro-2-propene-1-ol. trans-1,3-Dichloropropene + H2O <=> trans-3-Chloro-2-propene-1-ol + Hydrochloric acid (R05367, EC 3.8.1.5). Catalysed by haloalkane dehalogenase: MNVM_21760.
  trans-3-Chloro-2-propene-1-ol <=> trans-3-Chloroallyl aldehyde. trans-3-Chloro-2-propene-1-ol + NAD+ <=> trans-3-Chloroallyl aldehyde + NADH + H+ (R05233, EC 1.1.1.1). Catalysed by alcohol dehydrogenase: MNVM_36590; S-(hydroxymethyl)glutathione dehydrogenase / alcohol dehydrogenase: MNVM_16730, adhB; alcohol dehydrogenase, propanol-preferring: adhA.
  trans-3-Chloroallyl aldehyde <=> trans-3-Chloroacrylic acid. trans-3-Chloroallyl aldehyde + H2O <=> trans-3-Chloroacrylic acid + 2 H+ (R05237, EC 1.2.1.3). Catalysed by aldehyde dehydrogenase (NAD+): MNVM_07210, MNVM_16280, MNVM_17300, MNVM_19240, aldA, MNVM_25610, MNVM_26010, MNVM_26290, MNVM_27090.
  cis-1,3-Dichloropropene <=> cis-3-Chloro-2-propene-1-ol. cis-1,3-Dichloropropene + H2O <=> cis-3-Chloro-2-propene-1-ol + Hydrochloric acid (R05368, EC 3.8.1.5). Catalysed by haloalkane dehalogenase: MNVM_21760.
  cis-3-Chloro-2-propene-1-ol <=> cis-3-Chloroallyl aldehyde. cis-3-Chloro-2-propene-1-ol + NAD+ <=> cis-3-Chloroallyl aldehyde + NADH + H+ (R05234, EC 1.1.1.1). Catalysed by alcohol dehydrogenase: MNVM_36590; S-(hydroxymethyl)glutathione dehydrogenase / alcohol dehydrogenase: MNVM_16730, adhB; alcohol dehydrogenase, propanol-preferring: adhA.
  cis-3-Chloroallyl aldehyde <=> cis-3-Chloroacrylic acid. cis-3-Chloroallyl aldehyde + H2O <=> cis-3-Chloroacrylic acid + 2 H+ (R05238, EC 1.2.1.3). Catalysed by aldehyde dehydrogenase (NAD+): MNVM_07210, MNVM_16280, MNVM_17300, MNVM_19240, aldA, MNVM_25610, MNVM_26010, MNVM_26290, MNVM_27090.
  1,3,4,6-Tetrachloro-1,4-cyclohexadiene <=> 2,4,5-Trichloro-2,5-cyclohexadiene-1-ol. 1,3,4,6-Tetrachloro-1,4-cyclohexadiene + H2O <=> 2,4,5-Trichloro-2,5-cyclohexadiene-1-ol + Hydrochloric acid (R05369, EC 3.8.1.5). Catalysed by haloalkane dehalogenase: MNVM_21760.
  2,4,5-Trichloro-2,5-cyclohexadiene-1-ol <=> 2,5-Dichloro-2,5-cyclohexadiene-1,4-diol. 2,4,5-Trichloro-2,5-cyclohexadiene-1-ol + H2O <=> 2,5-Dichloro-2,5-cyclohexadiene-1,4-diol + Hydrochloric acid (R05370, EC 3.8.1.5). Catalysed by haloalkane dehalogenase: MNVM_21760.
  Hydroxylaminobenzene <=> 2-Aminophenol. 2-Aminophenol <=> Hydroxylaminobenzene (R05383, EC 5.4.4.1). Catalysed by (hydroxyamino)benzene mutase: hab (MNVM_29210).
  Phenylacetaldehyde <=> Phenylacetic acid. Phenylacetaldehyde + NAD+ + H2O <=> Phenylacetic acid + NADH + H+ (R02536, EC 1.2.1.39). Catalysed by phenylacetaldehyde dehydrogenase: MNVM_14090, MNVM_19450, MNVM_19830, MNVM_25690.
  Benzoylacetyl-CoA <=> Benzoyl-CoA. Benzoylacetyl-CoA + CoA <=> Benzoyl-CoA + Acetyl-CoA (R05506, EC 2.3.1.16). Catalysed by acetyl-CoA acyltransferase: fadA6, MNVM_23830, MNVM_07170, MNVM_10780, MNVM_26790, MNVM_35010.
  3-(2,3-Dihydroxyphenyl)propanoate <=> 2-Hydroxy-6-oxonona-2,4-diene-1,9-dioate. 3-(2,3-Dihydroxyphenyl)propanoate + Oxygen <=> 2-Hydroxy-6-oxonona-2,4-diene-1,9-dioate (R04376, EC 1.13.11.16). Catalysed by 2,3-dihydroxyphenylpropionate 1,2-dioxygenase: mhpB.
  3-(3-Hydroxyphenyl)propanoic acid <=> 3-(2,3-Dihydroxyphenyl)propanoate. 3-(3-Hydroxyphenyl)propanoic acid + Oxygen + NADH + H+ <=> 3-(2,3-Dihydroxyphenyl)propanoate + H2O + NAD+ (R06786, EC 1.14.13.127). Catalysed by 3-(3-hydroxy-phenyl)propionate hydroxylase: mhpA_1, mhpA_2.
  Phenylpropanoate <=> cis-3-(Carboxy-ethyl)-3,5-cyclo-hexadiene-1,2-diol. Phenylpropanoate + Oxygen + NADH + H+ <=> cis-3-(Carboxy-ethyl)-3,5-cyclo-hexadiene-1,2-diol + NAD+ (R06782, EC 1.14.12.19). Catalysed by 3-phenylpropionate/trans-cinnamate dioxygenase ferredoxin reductase component: MNVM_21990, MNVM_40940.
  cis-2-Chloro-4-carboxymethylenebut-2-en-1,4-olide <=> 2-Chloromaleylacetate. cis-2-Chloro-4-carboxymethylenebut-2-en-1,4-olide + H2O <=> 2-Chloromaleylacetate (R05511, EC 3.1.1.45). Catalysed by carboxymethylenebutenolidase: MNVM_35350, MNVM_39460.
  trans-4-Carboxymethylenebut-2-en-4-olide <=> 2-Maleylacetate. trans-4-Carboxymethylenebut-2-en-4-olide + H2O <=> 2-Maleylacetate (R06838, EC 3.1.1.45). Catalysed by carboxymethylenebutenolidase: MNVM_35350, MNVM_39460.
  Biuret <=> Urea-1-carboxylate. Biuret + H2O <=> Urea-1-carboxylate + Ammonia (R05563, EC 3.5.1.84). Catalysed by biuret amidohydrolase: MNVM_27160.
  (4S,7R)-4-Isopropenyl-7-methyl-2-oxo-oxepanone <=> (3S)-6-Hydroxy-3-isopropenyl-heptanoate. (4S,7R)-4-Isopropenyl-7-methyl-2-oxo-oxepanone + H2O <=> (3S)-6-Hydroxy-3-isopropenyl-heptanoate (R06392, EC 3.1.1.83). Catalysed by epsilon-lactone hydrolase: MNVM_02820, MNVM_09330.
  (R)-Limonene <=> Limonene-1,2-epoxide. (R)-Limonene + NADH + Oxygen + H+ <=> Limonene-1,2-epoxide + NAD+ + H2O (R06398, EC 1.14.13.107). Catalysed by limonene 1,2-monooxygenase: MNVM_22970.
  Limonene-1,2-epoxide <=> Limonene-1,2-diol. Limonene-1,2-epoxide + H2O <=> Limonene-1,2-diol (R05784, EC 3.3.2.8). Catalysed by limonene-1,2-epoxide hydrolase: MNVM_35590.
  2,5-Dichloro-carboxymethylenebut-2-en-4-olide <=> 2,5-Dichloro-4-oxohex-2-enedioate. 2,5-Dichloro-carboxymethylenebut-2-en-4-olide + H2O <=> 2,5-Dichloro-4-oxohex-2-enedioate (R06835, EC 3.1.1.45). Catalysed by carboxymethylenebutenolidase: MNVM_35350, MNVM_39460.
  4'-Hydroxyacetophenone <=> 4-Hydroxyphenyl acetate. 4'-Hydroxyacetophenone + NADPH + H+ + Oxygen <=> 4-Hydroxyphenyl acetate + NADP+ + H2O (R06892, EC 1.14.13.84). Catalysed by 4-hydroxyacetophenone monooxygenase: MNVM_28240.
  1-Hydroxymethylnaphthalene <=> 1-Naphthaldehyde. 1-Hydroxymethylnaphthalene + NAD+ <=> 1-Naphthaldehyde + NADH + H+ (R06917, EC 1.1.1.1). Catalysed by alcohol dehydrogenase: MNVM_36590; S-(hydroxymethyl)glutathione dehydrogenase / alcohol dehydrogenase: MNVM_16730, adhB; alcohol dehydrogenase, propanol-preferring: adhA.
  (2-Naphthyl)methanol <=> 2-Naphthaldehyde. (2-Naphthyl)methanol + NAD+ <=> 2-Naphthaldehyde + NADH + H+ (R06927, EC 1.1.1.1). Catalysed by alcohol dehydrogenase: MNVM_36590; S-(hydroxymethyl)glutathione dehydrogenase / alcohol dehydrogenase: MNVM_16730, adhB; alcohol dehydrogenase, propanol-preferring: adhA.
  2-Phenylacetamide <=> Phenylacetic acid. 2-Phenylacetamide + H2O <=> Phenylacetic acid + Ammonia (R02540, EC 3.5.1.4). Catalysed by amidase: amiA2, amiB2, MNVM_34380.
  beta-1,2,3,4,5,6-Hexachlorocyclohexane <=> beta-2,3,4,5,6-Pentachlorocyclohexanol. beta-1,2,3,4,5,6-Hexachlorocyclohexane + H2O <=> beta-2,3,4,5,6-Pentachlorocyclohexanol + Hydrochloric acid (R07669, EC 3.8.1.5). Catalysed by haloalkane dehalogenase: MNVM_21760.
  beta-2,3,4,5,6-Pentachlorocyclohexanol <=> beta-2,3,5,6-Tetrachloro-1,4-cyclohexanediol. beta-2,3,4,5,6-Pentachlorocyclohexanol + H2O <=> beta-2,3,5,6-Tetrachloro-1,4-cyclohexanediol + Hydrochloric acid (R07670, EC 3.8.1.5). Catalysed by haloalkane dehalogenase: MNVM_21760.
  Thiobenzamide <=> Thiobenzamide S-oxide. Thiobenzamide + Oxygen + NADPH + H+ <=> Thiobenzamide S-oxide + NADP+ + H2O (R07836, EC 1.14.13.-). Catalysed by monooxygenase: ethA_1 (MNVM_20130), ethA_2 (MNVM_20160).
  Thiobenzamide S-oxide <=> Thiobenzamide S,S-dioxide. Thiobenzamide S-oxide + NADPH + H+ + Oxygen <=> Thiobenzamide S,S-dioxide + NADP+ + H2O (R07837, EC 1.14.13.-). Catalysed by monooxygenase: ethA_1, ethA_2.
  Benzamide <=> Benzoate. Benzamide + H2O <=> Benzoate + Ammonia (R05590, EC 3.5.1.4). Catalysed by amidase: amiA2, amiB2, MNVM_34380.
  2,4-Diamino-6-nitrotoluene <=> 4-Acetamido-2-amino-6-nitrotoluene. 2,4-Diamino-6-nitrotoluene + Acetyl-CoA <=> 4-Acetamido-2-amino-6-nitrotoluene + CoA (R08036, EC 2.3.1.5). Catalysed by arylamine N-acetyltransferase: MNVM_16320.
  5-Fluoromuconolactone <=> 2-Maleylacetate. 5-Fluoromuconolactone + H2O <=> 2-Maleylacetate + Hydrofluoric acid (R08120, EC 3.1.1.45). Catalysed by carboxymethylenebutenolidase: MNVM_35350, MNVM_39460.
  4-Fluoromuconolactone <=> 2-Maleylacetate. 4-Fluoromuconolactone + H2O <=> 2-Maleylacetate + Hydrofluoric acid (R08121, EC 3.1.1.45). Catalysed by carboxymethylenebutenolidase: MNVM_35350, MNVM_39460.
  2,3,5-Trichlorodienelactone <=> 2,3,5-Trichloromaleylacetate. 2,3,5-Trichlorodienelactone + H2O <=> 2,3,5-Trichloromaleylacetate (R09136, EC 3.1.1.45). Catalysed by carboxymethylenebutenolidase: MNVM_35350, MNVM_39460.
  3-Chloro-2-methyldienelactone <=> 3-Chloro-2-methylmaleylacetate. 3-Chloro-2-methyldienelactone + H2O <=> 3-Chloro-2-methylmaleylacetate (R09220, EC 3.1.1.45). Catalysed by carboxymethylenebutenolidase: MNVM_35350, MNVM_39460.
  2-Chloro-5-methyl-cis-dienelactone <=> 2-Chloro-5-methylmaleylacetate. 2-Chloro-5-methyl-cis-dienelactone + H2O <=> 2-Chloro-5-methylmaleylacetate (R09222, EC 3.1.1.45). Catalysed by carboxymethylenebutenolidase: MNVM_35350, MNVM_39460.
  (S)-Limonene <=> (4S)-Limonene-1,2-epoxide. (S)-Limonene + NADH + H+ + Oxygen <=> (4S)-Limonene-1,2-epoxide + NAD+ + H2O (R09385, EC 1.14.13.107). Catalysed by limonene 1,2-monooxygenase: MNVM_22970.
  (4S)-Limonene-1,2-epoxide <=> (1R,2R,4S)-Limonene-1,2-diol. (4S)-Limonene-1,2-epoxide + H2O <=> (1R,2R,4S)-Limonene-1,2-diol (R09387, EC 3.3.2.8). Catalysed by limonene-1,2-epoxide hydrolase: MNVM_35590.
  (S)-Limonene <=> (4S)-Limonene-1,2-epoxide. (S)-Limonene + NADPH + Oxygen + H+ <=> (4S)-Limonene-1,2-epoxide + NADP+ + H2O (R09389, EC 1.14.13.107). Catalysed by limonene 1,2-monooxygenase: MNVM_22970.
  (R)-Limonene <=> Limonene-1,2-epoxide. (R)-Limonene + NADPH + Oxygen + H+ <=> Limonene-1,2-epoxide + NADP+ + H2O (R09393, EC 1.14.13.107). Catalysed by limonene 1,2-monooxygenase: MNVM_22970.
  Cholesterol <=> Cholest-4-en-3-one. Cholesterol + NAD+ <=> Cholest-4-en-3-one + NADH + H+ (R09920, EC 1.1.1.145, 5.3.3.1). Catalysed by 3beta-hydroxy-Delta5-steroid dehydrogenase / steroid Delta-isomerase: MNVM_07790.
  5alpha-Androstane-3,17-dione <=> Androstenedione. 5alpha-Androstane-3,17-dione + Acceptor <=> Androstenedione + Reduced acceptor (R01834, EC 1.3.99.5). Catalysed by 3-oxo-5alpha-steroid 4-dehydrogenase: MNVM_19340, MNVM_40340, MNVM_41400.
  5-Androstene-3,17-dione <=> Androstenedione (R09955, EC 5.3.3.1). Catalysed by steroid Delta-isomerase: MNVM_08060, MNVM_24120.
  3,24-Dioxocholest-4-en-26-oyl-CoA <=> 3-Oxochol-4-en-24-oyl-CoA. 3,24-Dioxocholest-4-en-26-oyl-CoA + CoA <=> 3-Oxochol-4-en-24-oyl-CoA + Propanoyl-CoA (R13467, EC 2.3.1.16). Catalysed by acetyl-CoA acyltransferase: fadA6, MNVM_23830, MNVM_07170, MNVM_10780, MNVM_26790, MNVM_35010.
  3-Oxochol-4-en-24-oyl-CoA <=> 3-Oxochol-4,22-dien-24-oyl-CoA. 3-Oxochol-4-en-24-oyl-CoA + Acceptor <=> 3-Oxochol-4,22-dien-24-oyl-CoA + Reduced acceptor (R13468, EC 1.3.99.-). Catalysed by 3-oxochol-4-en-24-oyl-CoA dehydrogenase: fadE34 (MNVM_23320).
  (22S)-Hydroxy-3-oxochol-4-en-24-oyl-CoA <=> 3,22-Dioxochol-4-en-24-oyl-CoA. (22S)-Hydroxy-3-oxochol-4-en-24-oyl-CoA + NAD+ <=> 3,22-Dioxochol-4-en-24-oyl-CoA + NADH + H+ (R13470, EC 1.1.1.-). Catalysed by (22S)-hydroxy-3-oxochol-4-en-24-oyl-CoA dehydrogenase: fabG_2 (MNVM_24470).
  3,22-Dioxochol-4-en-24-oyl-CoA <=> 3-Oxopregnene-20-carboxyl-CoA. 3,22-Dioxochol-4-en-24-oyl-CoA + CoA <=> 3-Oxopregnene-20-carboxyl-CoA + Acetyl-CoA (R13471, EC 2.3.1.16). Catalysed by acetyl-CoA acyltransferase: fadA6, MNVM_23830, MNVM_07170, MNVM_10780, MNVM_26790, MNVM_35010.
  3-Oxo-4,17-pregnadiene-20-carboxyl-CoA <=> 17-Hydroxy-3-oxo-4-pregnene-20-carboxyl-CoA. 3-Oxo-4,17-pregnadiene-20-carboxyl-CoA + H2O <=> 17-Hydroxy-3-oxo-4-pregnene-20-carboxyl-CoA (R13473, EC 4.2.1.-). Catalysed by 3-oxo-4,17-pregnadiene-20-carboxyl-CoA hydratase alpha subunit: MNVM_23880; 3-oxo-4,17-pregnadiene-20-carboxyl-CoA hydratase beta subunit: MNVM_23890.
  17-Hydroxy-3-oxo-4-pregnene-20-carboxyl-CoA <=> Androstenedione. 17-Hydroxy-3-oxo-4-pregnene-20-carboxyl-CoA <=> Androstenedione + Propanoyl-CoA (R13474, EC 4.1.3.-). Catalysed by 17-hydroxy-3-oxo-4-pregnene-20-carboxyl-CoA lyase: MNVM_23900.
  (2E)-3-[(3aS,4S,5R,7aS)-5-Hydroxy-7a-methyl-1-oxooctahydro-1H-inden-4-yl]prop-2-enoyl-CoA <=> 3-[(3aS,4S,5R,7aS)-5-Hydroxy-7a-methyl-1-oxooctahydro-1H-inden-4-yl]-3-hydroxypropanoyl-CoA. (2E)-3-[(3aS,4S,5R,7aS)-5-Hydroxy-7a-methyl-1-oxooctahydro-1H-inden-4-yl]prop-2-enoyl-CoA + H2O <=> 3-[(3aS,4S,5R,7aS)-5-Hydroxy-7a-methyl-1-oxooctahydro-1H-inden-4-yl]-3-hydroxypropanoyl-CoA (R13477, EC 4.2.1.-). Catalysed by enoyl-CoA hydratase: MNVM_20040.
  3-[(3aS,4S,5R,7aS)-5-Hydroxy-7a-methyl-1-oxooctahydro-1H-inden-4-yl]-3-oxopropanoyl-CoA <=> (3aS,4S,5R,7aS)-5-Hydroxy-7a-methyl-1-oxooctahydro-1H-indene-4-carboxyl-CoA + Acetyl-CoA. 3-[(3aS,4S,5R,7aS)-5-Hydroxy-7a-methyl-1-oxooctahydro-1H-inden-4-yl]-3-oxopropanoyl-CoA + CoA <=> (3aS,4S,5R,7aS)-5-Hydroxy-7a-methyl-1-oxooctahydro-1H-indene-4-carboxyl-CoA + Acetyl-CoA (R13479, EC 2.3.1.16). Catalysed by acetyl-CoA acyltransferase: fadA6, MNVM_23830, MNVM_07170, MNVM_10780, MNVM_26790, MNVM_35010.
  (3aS,4S,5R,7aS)-5-Hydroxy-7a-methyl-1-oxooctahydro-1H-indene-4-carboxyl-CoA <=> (7aS)-7a-Methyl-1,5-dioxo-2,3,5,6,7,7a-hexahydro-1H-indene-4-carboxyl-CoA (R13480). Catalysed by hydroxylacyl dehydrogenase: MNVM_23580; acyl-CoA dehydrogenase: MNVM_23660.
  (3R)-2-(2-carboxyethyl)-3-methyl-6-oxocyclohex-1-ene-1-carboxyl-CoA <=> 9-Carboxy-6-methyl-3,7-dioxononanoyl-CoA. (3R)-2-(2-carboxyethyl)-3-methyl-6-oxocyclohex-1-ene-1-carboxyl-CoA + H2O <=> 9-Carboxy-6-methyl-3,7-dioxononanoyl-CoA (R13482, EC 4.1.-.-). Catalysed by COCHEA-CoA hydrolase alpha subunit: MNVM_23680; COCHEA-CoA hydrolase beta subunit: MNVM_23670.
  9-Carboxy-6-methyl-3,7-dioxononanoyl-CoA <=> 7-Carboxy-4-methyl-5-oxoheptanoyl-CoA. 9-Carboxy-6-methyl-3,7-dioxononanoyl-CoA + CoA <=> 7-Carboxy-4-methyl-5-oxoheptanoyl-CoA + Acetyl-CoA (R13483, EC 2.3.1.16). Catalysed by acetyl-CoA acyltransferase: fadA6, MNVM_23830, MNVM_07170, MNVM_10780, MNVM_26790, MNVM_35010.
  Guanidine <=> Carboxyguanidine. ATP + Guanidine + HCO3- <=> ADP + Orthophosphate + Carboxyguanidine (R13626, EC 6.3.4.26). Catalysed by urea/guanidine carboxylase: MNVM_33870.

Other genes on the map:
  MNVM_07120: alpha-methylacyl-CoA racemase [K01796; EC 5.1.99.4]
  MNVM_23860: 3-oxo-4-pregnene-20-carboxyl-CoA dehydrogenase alpha subunit [K22821; EC 1.3.99.-]
  fadE29 (MNVM_23870): acyl-CoA dehydrogenase FadE29 [K22822; EC 1.3.99.-]
  MNVM_23920: 3-oxochol-4,22-dien-24-oyl-CoA hydratase (S-form) [K28218; EC 4.2.1.-]
  fadE33 (MNVM_23530): acyl-CoA dehydrogenase [K28221; EC 1.3.99.-]
  fadE30 (MNVM_23570): acyl-CoA dehydrogenase [K28222; EC 1.3.99.-]
  MNVM_23710: 3-hydroxyl acyl-CoA dehydrogenase [K28225; EC 1.1.-.-]
  MNVM_23690: HIEC-CoA hydrolase [K28227; EC 4.1.-.-]
  MNVM_23550: acyl-CoA dehydrogenase [K28230; EC 1.3.99.-]
  MNVM_23540: acyl-CoA dehydrogenase [K28231; EC 1.3.99.-]
  MNVM_10940: enoyl-CoA hydratase [K28232; EC 4.2.1.-]
  MNVM_24610: enoyl-CoA hydratase [K28232; EC 4.2.1.-]

The pathway described above: Microbial metabolism in diverse environments - Mycobacterium novum
KEGG pathway mnm01120

Modules complete in this genome:
  Ectoine biosynthesis, aspartate => ectoine (M00033)
  Pentose phosphate pathway (Pentose phosphate cycle) (M00004)
  Pentose phosphate pathway, oxidative phase, glucose-6P => ribulose-5P (M00006)
  Pentose phosphate pathway, non-oxidative phase, fructose-6P => ribose-5P (M00007)
  Assimilatory sulfate reduction, sulfate => H2S (M00176)
  Trans-cinnamate degradation, trans-cinnamate => acetyl-CoA (M00545)
  Dissimilatory nitrate reduction, nitrate => ammonia (M00530)
  Phosphate acetyltransferase-acetate kinase pathway, acetyl-CoA => acetate (M00579)
  Methylcitrate cycle (M00982)
